Cardiolipin Biosynthesis CL(8:0/12:0/i-15:0/18:2(9Z,11Z)) (SMP0668396)

Organism: Rattus norvegicus
Category: Metabolite Pathway / Metabolic
Propagated by homology from SMP0227398

Summary
Cardiolipin (CL) is an important component of the inner mitochondrial membrane where it constitutes about 20% of the total lipid composition. It is essential for the optimal function of numerous enzymes that are involved in mitochondrial energy metabolism (Wikipedia). Cardiolipin biosynthesis occurs mainly in the mitochondria, but there also exists an alternative synthesis route for CDP-diacylglycerol that takes place in the endoplasmic reticulum. This second route may supplement this pathway. All membrane-localized enzymes are coloured dark green in the image. First, dihydroxyacetone phosphate (or glycerone phosphate) from glycolysis is used by the cytosolic enzyme glycerol-3-phosphate dehydrogenase [NAD(+)] to synthesize sn-glycerol 3-phosphate. Second, the mitochondrial outer membrane enzyme glycerol-3-phosphate acyltransferase esterifies an acyl-group to the sn-1 position of sn-glycerol 3-phosphate to form 1-acyl-sn-glycerol 3-phosphate (lysophosphatidic acid or LPA). Third, the enzyme 1-acyl-sn-glycerol-3-phosphate acyltransferase converts LPA into phosphatidic acid (PA or 1,2-diacyl-sn-glycerol 3-phosphate) by esterifying an acyl-group to the sn-2 position of the glycerol backbone. PA is then transferred to the inner mitochondrial membrane to continue cardiolipin synthesis. Fourth, magnesium-dependent phosphatidate cytidylyltransferase catalyzes the conversion of PA into CDP-diacylglycerol. Fifth, CDP-diacylglycerol--glycerol-3-phosphate 3-phosphatidyltransferase synthesizes phosphatidylglycerophosphate (PGP). Sixth, phosphatidylglycerophosphatase and protein-tyrosine phosphatase dephosphorylates PGP to form phosphatidylglycerol (PG). Last, cardiolipin synthase catalyzes the synthesis of cardiolipin by transferring a phosphatidyl group from a second CDP-diacylglycerol to PG. It requires a divalent metal cation cofactor.

References
PMID 15057822, PMID 22673903, PMID 15489334, PMID 15632090